Glycolysis / Gluconeogenesis in Lactococcus lactis subsp. lactis (strain KF147)
Subsystem of Path2Models BMID000000141662, a genome-scale metabolic model of Lactococcus lactis subsp. lactis (strain KF147). It holds 34 reactions and 45 genes.
The model assigns no subsystems; reactions are grouped by the KEGG pathway of their KEGG reaction, so a group may be only a fragment of its pathway. Arrows are two-way because the pipeline did not curate directions.

- D-fructofuranose 1,6-bisphosphate(4-) ⇌ D-glyceraldehyde 3-phosphate + glycerone phosphate in the intracellular. D-fructose-1,6-bisphosphate D-glyceraldehyde-3-phosphate-lyase (glycerone-phosphate-forming) (EC 4.1.2.13), encoded by LLKF_2102.
- H(+) + NADH(2-) + 3-phosphonato-D-glyceroyl phosphate(4-) ⇌ D-glyceraldehyde 3-phosphate + NAD(+) + phosphate in the intracellular. D-glyceraldehyde-3-phosphate:NAD+ oxidoreductase (phosphorylating) (EC 1.2.1.12, 1.2.1.13, 1.2.1.59), encoded by LLKF_0537 or LLKF_2514.
- glycerone phosphate ⇌ D-glyceraldehyde 3-phosphate in the intracellular. D-glyceraldehyde-3-phosphate aldose-ketose-isomerase (EC 5.3.1.1), encoded by LLKF_1159.
- H(+) + 3-phosphonato-D-glyceroyl phosphate(4-) + NADPH ⇌ NADP(+) + D-glyceraldehyde 3-phosphate + phosphate in the intracellular. D-glyceraldehyde-3-phosphate:NADP+ oxidoreductase (phosphorylating) (EC 1.2.1.13, 1.2.1.59), encoded by LLKF_0537 or LLKF_2514.
- H(+) + NADPH + acetaldehyde ⇌ ethanol + NADP(+) in the intracellular. Ethanol:NADP+ oxidoreductase (EC 1.1.1.1, 1.1.1.184, 1.1.1.191, 1.1.1.2, 1.1.1.21, 1.1.1.215, 1.1.1.263, 1.1.1.265, 1.1.1.283, 1.1.1.71, 1.1.1.72, 1.1.1.79, 1.1.1.91), encoded by LLKF_1671 or LLKF_1981 or LLKF_2398.
- H(+) + NADH(2-) + acetaldehyde ⇌ ethanol + NAD(+) in the intracellular. ethanol:NAD+ oxidoreductase (EC 1.1.1.1, 1.1.1.6, 1.1.1.71, 1.1.1.78), encoded by LLKF_1671 or LLKF_1981 or LLKF_2398.
- 2 H(+) + 2 ferrocytochrome c + acetaldehyde ⇌ 2 ferricytochrome c + ethanol in the intracellular. ethanol:cytochrome c oxidoreductase (EC 1.1.2.8), encoded by LLKF_1671 or LLKF_1981 or LLKF_2398.
- 2 H(+) + 2 a reduced cytochrome cL + acetaldehyde ⇌ ethanol + 2 Cytochrome cL in the intracellular. ethanol:cytochrome c oxidoreductase (EC 1.1.2.7), encoded by LLKF_1671 or LLKF_1981 or LLKF_2398.
- H(+) + NADH(2-) + pyruvate ⇌ (S)-lactate + NAD(+) in the intracellular. (S)-Lactate:NAD+ oxidoreductase (EC 1.1.1.27), encoded by LLKF_0427 or LLKF_0494 or LLKF_1154 or LLKF_1422.
- H(+) + NADH(2-) + Enzyme N6-(lipoyl)lysine ⇌ dihydrolipoylprotein + NAD(+) in the intracellular. enzyme N6-(dihydrolipoyl)lysine:NAD+ oxidoreductase (EC 1.8.1.4), encoded by LLKF_0035 or LLKF_0036 or LLKF_0037 or LLKF_0038.
- dihydrolipoylprotein + acetyl-CoA(4-) ⇌ CoA + [Dihydrolipoyllysine-residue acetyltransferase] S-acetyldihydrolipoyllysine in the intracellular. acetyl-CoA:enzyme N6-(dihydrolipoyl)lysine S-acetyltransferase (EC 2.3.1.12), encoded by LLKF_0036 or LLKF_0035 or LLKF_0037 or LLKF_0038.
- H(+) + [Dihydrolipoyllysine-residue acetyltransferase] S-acetyldihydrolipoyllysine + Thiamine diphosphate ⇌ 2-Hydroxyethyl-ThPP + Enzyme N6-(lipoyl)lysine in the intracellular. R03270 (EC 1.2.4.1), encoded by LLKF_0037 or LLKF_0038 or LLKF_0035 or LLKF_0036.
- H(+) + H(+) + pyruvate + Thiamine diphosphate ⇌ CO(2) + 2-Hydroxyethyl-ThPP in the intracellular. pyruvate:thiamin diphosphate acetaldehydetransferase (decarboxylating) (EC 1.2.4.1, 2.2.1.6, 4.1.1.1), encoded by LLKF_0037 or LLKF_0038 or LLKF_1208 or LLKF_1267 or LLKF_1268 or LLKF_0035 or LLKF_0036.
- H(+) + CO(2) + reduced ferredoxin + acetyl-CoA(4-) ⇌ CoA + oxidized ferredoxin + pyruvate in the intracellular. pyruvate:ferredoxin 2-oxidoreductase (CoA-acetylating) (EC 1.2.7.-, 1.2.7.1), encoded by LLKF_0035 or LLKF_0036 or LLKF_0037 or LLKF_0038 or LLKF_0640 or LLKF_0474.
- pyruvate + ATP ⇌ H(+) + ADP + phosphoenolpyruvate in the intracellular. ATP:pyruvate 2-O-phosphotransferase (EC 2.7.1.40), encoded by LLKF_1423.
- H2O + phosphoenolpyruvate ⇌ 2-phospho-D-glycerate in the intracellular. 2-phospho-D-glycerate hydro-lyase (phosphoenolpyruvate-forming) (EC 4.2.1.11), encoded by LLKF_0273 or LLKF_0634.
- 3-phospho-D-glycerate ⇌ 2-phospho-D-glycerate in the intracellular. 2-Phospho-D-glycerate 2,3-phosphomutase (EC 5.4.2.1, 5.4.2.4), encoded by LLKF_0391 or LLKF_0978 or LLKF_1380 or LLKF_1885 or LLKF_1912.
- H(+) + D-fructofuranose 1,6-bisphosphate(4-) + ADP ⇌ ATP + beta-D-fructofuranose 6-phosphate(2-) in the intracellular. ATP:D-fructose-6-phosphate 1-phosphotransferase (EC 2.7.1.11), encoded by LLKF_1424 or LLKF_0253 or LLKF_2269.
- H2O + D-fructofuranose 1,6-bisphosphate(4-) ⇌ beta-D-fructofuranose 6-phosphate(2-) + phosphate in the intracellular. D-Fructose-1,6-bisphosphate 1-phosphohydrolase (EC 3.1.3.11), encoded by LLKF_0253 or LLKF_2269 or LLKF_1424.
- beta-D-fructofuranose 6-phosphate(2-) ⇌ alpha-D-glucose 6-phosphate(2-) in the intracellular. alpha-D-Glucose 6-phosphate ketol-isomerase (EC 5.3.1.9), encoded by LLKF_2414.
- alpha-D-glucose 6-phosphate(2-) ⇌ beta-D-glucose 6-phosphate(2-) in the intracellular. alpha-D-Glucose 6-phosphate ketol-isomerase (EC 5.1.3.15, 5.3.1.9), encoded by LLKF_2414.
- beta-D-fructofuranose 6-phosphate(2-) ⇌ beta-D-glucose 6-phosphate(2-) in the intracellular. D-glucose-6-phosphate aldose-ketose-isomerase (EC 5.3.1.9), encoded by LLKF_2414.
- H(+) + beta-D-glucose 6-phosphate(2-) + ADP ⇌ beta-D-glucose + ATP in the intracellular. ATP:beta-D-glucose 6-phosphotransferase (EC 2.7.1.1, 2.7.1.2), encoded by LLKF_2211.
- beta-D-glucose ⇌ alpha-D-glucose in the intracellular. D-glucose 1-epimerase (EC 5.1.3.3), encoded by LLKF_1627 or LLKF_2168.
- H(+) + alpha-D-glucose 6-phosphate(2-) + ADP ⇌ ATP + alpha-D-glucose in the intracellular. ATP:alpha-D-glucose 6-phosphotransferase (EC 2.7.1.1, 2.7.1.2), encoded by LLKF_2211.
- H2O + alpha-D-glucose 6-phosphate(2-) ⇌ phosphate + alpha-D-glucose in the intracellular. alpha-D-Glucose 6-phosphate phosphohydrolase (EC 3.1.3.9), encoded by LLKF_2211.
- an oligophosphate + alpha-D-glucose ⇌ an oligophosphate + alpha-D-glucose 6-phosphate(2-) in the intracellular. Polyphosphate:D-glucose 6-phosphotransferase (EC 2.7.1.63), encoded by LLKF_2211.
- beta-D-glucose + an oligophosphate ⇌ an oligophosphate + beta-D-glucose 6-phosphate(2-) in the intracellular. Polyphosphate:D-glucose 6-phosphotransferase (EC 2.7.1.63), encoded by LLKF_2211.
- H2O + arbutin 6-phosphate ⇌ hydroquinone + beta-D-glucose 6-phosphate(2-) in the intracellular. Arbutin 6-phosphate glucohydrolase (EC 3.2.1.86), encoded by LLKF_0170 or LLKF_0469 or LLKF_0673 or LLKF_0676 or LLKF_0837 or LLKF_1441 or LLKF_1563 or LLKF_1603 or LLKF_1830.
- H2O + salicin-6-phosphate ⇌ salicyl alcohol + beta-D-glucose 6-phosphate(2-) in the intracellular. Salicin 6-phosphate glucohydrolase (EC 3.2.1.86), encoded by LLKF_0170 or LLKF_0469 or LLKF_0673 or LLKF_0676 or LLKF_0837 or LLKF_1441 or LLKF_1563 or LLKF_1603 or LLKF_1830.
- H(+) + AMP + beta-D-glucose 6-phosphate(2-) ⇌ beta-D-glucose + ADP in the intracellular. ADP:D-glucose 6-phosphotransferase (EC 2.7.1.147), encoded by LLKF_2211.
- H(+) + AMP + alpha-D-glucose 6-phosphate(2-) ⇌ ADP + alpha-D-glucose in the intracellular. ADP:D-glucose 6-phosphotransferase (EC 2.7.1.147), encoded by LLKF_2211.
- H(+) + AMP + D-fructofuranose 1,6-bisphosphate(4-) ⇌ ADP + beta-D-fructofuranose 6-phosphate(2-) in the intracellular. ADP:D-fructose-6-phosphate 1-phosphotransferase (EC 2.7.1.146), encoded by LLKF_0253 or LLKF_1424 or LLKF_2269.
- 3-phosphonato-D-glyceroyl phosphate(4-) + ADP ⇌ 3-phospho-D-glycerate + ATP in the intracellular. ATP:3-phospho-D-glycerate 1-phosphotransferase (EC 2.7.2.3), encoded by LLKF_0242.

Genes: LLKF_2102, LLKF_1671, LLKF_1981, LLKF_2398, LLKF_0037, LLKF_0038, LLKF_1208, LLKF_1267, LLKF_1268, LLKF_0035, LLKF_0036, LLKF_0427, LLKF_0494, LLKF_1154, LLKF_1422, LLKF_1423, LLKF_0273, LLKF_0634, LLKF_0391, LLKF_0978, LLKF_1380, LLKF_1885, LLKF_1912, LLKF_0537, LLKF_2514, LLKF_1159, LLKF_1424, LLKF_0253, LLKF_2269, LLKF_2414, LLKF_2211, LLKF_1627, LLKF_2168, LLKF_0242, LLKF_0170, LLKF_0469, LLKF_0673, LLKF_0676, LLKF_0837, LLKF_1441, LLKF_1563, LLKF_1603, LLKF_1830, LLKF_0640, LLKF_0474